HealthyGEM (ssbio/Alveolar-Macrophage): Pentose and glucuronate interconversions
Organism: Homo sapiens
13 reactions and 13 genes.

1. xylitol:NADP+ oxidoreductase (MAR04592), EC 1.1.1.21
   D-xylose + H+ + NADPH <-> NADP+ + xylitol  (cytosol)
   Genes: AKR1B1 or AKR1B10

2. xylitol:NAD oxidoreductase (MAR04591), EC 1.1.1.15
   NAD+ + xylitol -> H+ + L-xylulose + NADH  (cytosol)
   Genes: PECR or MECR
   Evidence: PMID 13373783

3. Xylitol:NADP+ 4-oxidoreductase (L-xylulose-forming) (MAR04590), EC 1.1.1.10
   H+ + L-xylulose + NADPH -> NADP+ + xylitol  (cytosol)
   Genes: DCXR
   Evidence: PMID 28341, 4397414, 6821187

4. xylitol:NAD+ 2-oxidoreductase (D-xylulose-forming) (MAR04593), EC 1.1.1.9
   NAD+ + xylitol -> D-xylulose + H+ + NADH  (cytosol)
   Genes: SORD

5. ATP:D-xylulose 5-phosphotransferase (MAR04595), EC 2.7.1.17
   ADP + D-xylulose-5-phosphate + H+ <-> ATP + D-xylulose  (cytosol)
   Genes: XYLB

6. L-arabinitol:NAD+ 4-oxidoreductase (L-xylulose-forming) (MAR08342)
   H+ + L-xylulose + NADH <-> L-arabitol + NAD+  (cytosol)

7. L-Arabitol:NADP+ 1-oxidoreductase (MAR08341), EC 1.1.1.21, 1.1.1.2
   H+ + L-arabinose + NADPH -> L-arabitol + NADP+  (cytosol)
   Genes: AKR7A2 or AKR1B1 or AKR1A1

8. L-gulonate:NADP+ 6-oxidoreductase (MAR08344)
   glucuronate + H+ + NADPH <-> L-gulonate + NADP+  (endoplasmic reticulum)
   Genes: AKR1A1

9. L-Gulonate:NAD+ 3-oxidoreductase (MAR08352)
   3-dehydro-L-gulonate + H+ + NADH <-> L-gulonate + NAD+  (cytosol)
   Genes: CRYL1

10. L-gulonate:NADP+ 6-oxidoreductase (MAR06537), EC 1.1.1.2
   glucuronate + H+ + NADPH <-> L-gulonate + NADP+  (cytosol)
   Genes: AKR1A1
   Evidence: PMID 1748675

11. ATP:D-ribulose 5-phosphotransferase (MAR08726)
   ATP + D-ribulose -> ADP + H+ + ribulose-5-phosphate  (cytosol)
   Genes: RBKS

12. MAR08727, EC 2.4.1.117
   H2O + UDP-glucuronate -> D-glucuronate 1-phosphate + 2 H+ + UMP  (cytosol)
   Genes: ALG5

13. UDP-glucuronate glucuronohydrolase (MAR08729), EC 4.1.1.35
   H2O + UDP-glucuronate -> glucuronate + H+ + UDP  (cytosol)
   Genes: UXS1